A KEGG organism pathway
Organism: Lactobacillus johnsonii N6.2 (Prokaryotes > Bacteria > Bacilli > Lactobacillus)
Derived from the reference map by orthology, which does not show that the pathway is active here.

[Genes]
T285_01950: preprotein translocase subunit SecE [K03073]
T285_06400: preprotein translocase subunit SecG [K03075]
T285_01665: preprotein translocase subunit SecY [K03076]
T285_02320: preprotein translocase subunit YajC [K03210]
T285_09145: membrane protein [K03217]
T285_06895: hypothetical protein [K03217]
T285_01835: preprotein translocase subunit SecA [K03070; EC 7.4.2.8]
T285_06570: helicase [K03070; EC 7.4.2.8]
T285_03745: cell division protein FtsY [K03110]
T285_03760: signal recognition particle [K03106; EC 3.6.5.4]

This pathway is Bacterial secretion system - Lactobacillus johnsonii N6.2.
KEGG pathway ljn03070
Class: Environmental Information Processing > Membrane transport
